AGORA2 Pseudomonas stutzeri A1501: genome-scale metabolic model of Pseudomonas stutzeri A1501 (version 2.01)
AGORA2 reconstructs the metabolism of human-associated microbes: drafts from KBase/ModelSEED refined with the DEMETER pipeline (Heinken et al. 2023, PMID 36658342).

The model has 1532 reactions, 1303 metabolites and 899 genes. Metabolites by compartment: cytoplasm 1027, extracellular 138, periplasm 138.
Reactions are grouped by the subsystem they have in other AGORA2 strains.

Subsystems (reactions, genes):
- Transport, periplasmatic: 288, 0
- Glycerophospholipid metabolism: 181, 25
- Exchange/demand reaction: 153, 108
- Fatty acid synthesis: 126, 28
- Nucleotide interconversion: 59, 37
- Valine, leucine, and isoleucine metabolism: 40, 43
- Lipopolysaccharide biosynthesis: 30, 18
- Arginine and proline metabolism: 28, 33
- Glycolysis/gluconeogenesis: 27, 37
- Citric acid cycle: 25, 24
- Folate metabolism: 23, 20
- Cell wall biosynthesis: 23, 22
- Ubiquinone and other terpenoid-quinone biosynthesis: 22, 11
- Pentose phosphate pathway: 21, 26
- Vitamin B12 metabolism: 19, 21
- Respiration: 19, 20
- Methionine and cysteine metabolism: 18, 22
- Peptide metabolism: 18, 3
- Glycine, serine, alanine, and threonine metabolism: 18, 27
- Terpenoid backbone biosynthesis: 17, 9
- Biotin metabolism: 15, 7
- Starch and sucrose metabolism: 15, 14
- Pyruvate metabolism: 14, 26
- NAD metabolism: 14, 15
- Phenylalanine metabolism: 14, 17
- Glyoxylate and dicarboxylate metabolism: 13, 27
- Thiamine metabolism: 13, 14
- Vitamin B2 metabolism: 13, 12
- Histidine metabolism: 13, 16
- Nitrogen metabolism: 13, 12
- CoA synthesis: 12, 11
- Purine synthesis: 12, 12
- Glutamate metabolism: 11, 15
- Benzoate degradation: 10, 13
- Lysine metabolism: 10, 10
- Vitamin B6 metabolism: 10, 13
- Tryptophan metabolism: 10, 18
- Alanine and aspartate metabolism: 10, 14
- Pyrimidine catabolism: 10, 8
- Fatty acid oxidation: 9, 11
- Aminosugar metabolism: 9, 10
- Pyrimidine synthesis: 9, 18
- Heme synthesis: 9, 8
- Purine catabolism: 8, 13
- Glutathione metabolism: 8, 11
- Propanoate metabolism: 8, 17
- Fructose and mannose metabolism: 7, 6
- Butanoate metabolism: 6, 10
- Urea cycle: 6, 9
- Sulfur metabolism: 6, 9
- Drug metabolism: 6, 2
- Unassigned: 6, 6
- Tyrosine metabolism: 5, 8
- Beta-alanine metabolism: 5, 7
- Nucleotide salvage pathway: 4, 4
- Tetrahydrobiopterin metabolism: 4, 4
- Cholesterol metabolism: 3, 2
- Others: 3, 8
- Inositol phosphate metabolism: 3, 2
- ROS detoxification: 3, 11
- Pentose and glucuronate interconversions: 2, 2
- Transport, extracellular: 2, 2
- Nucleotide sugar metabolism: 2, 2
- Galactose metabolism: 2, 3
- tRNA Charging: 2, 2
- Carbon fixation pathways in prokaryotes: 1, 4
- Aminobenzoate degradation: 1, 1
- Miscellaneous: 1, 3
- Biosynthesis of siderophore group nonribosomal peptides: 1, 3
- Squalene and cholesterol synthesis: 1, 1
- Oxidative phosphorylation: 1, 1
- Selenoamino acid metabolism: 1, 1
- Reactions with no subsystem: 1, 0